A KEGG organism pathway
Organism: Mycobacterium marinum E11 (Prokaryotes > Bacteria > Actinomycetota > Mycobacterium)
Genes are placed on KEGG's reference pathway by orthology. The organism may not use every step.
Only part of this genome's gene assignments is listed here.

Reactions
* di-trans,poly-cis-Undecaprenyl diphosphate => di-trans,poly-cis-Undecaprenyl phosphate. di-trans,poly-cis-Undecaprenyl diphosphate + H2O <=> di-trans,poly-cis-Undecaprenyl phosphate + Orthophosphate (R05627, EC 3.6.1.27). Catalysed by undecaprenyl-diphosphatase: MMARE11_30380.
* UDP-N-acetyl-D-glucosamine + di-trans,poly-cis-Undecaprenyl phosphate => N-Acetyl-alpha-D-glucosaminyl-diphospho-ditrans,octacis-undecaprenol. UDP-N-acetyl-D-glucosamine + di-trans,poly-cis-Undecaprenyl phosphate <=> N-Acetyl-alpha-D-glucosaminyl-diphospho-ditrans,octacis-undecaprenol + UMP (R12859, EC 2.7.8.33). Catalysed by UDP-GlcNAc:undecaprenyl-phosphate/decaprenyl-phosphate GlcNAc-1-phosphate transferase: rfe (MMARE11_39050).

Name of this pathway: Teichoic acid biosynthesis - Mycobacterium marinum E11
KEGG pathway mmae00552
Class: Metabolism > Glycan biosynthesis and metabolism

Teichoic acids (TAs) are a class of cell surface glycopolymers found in the cell wall of Gram-positive bacteria. They are anionic polymers consisting of glycerol phosphate (GroP) or ribitol phosphate (RboP) repeat units linked by phosphodiester bonds. There are two types of teichoic acids: wall teichoic acid (WTA), which is attached to peptidoglycan by a disaccharide linkage unit, and lipoteichoic acid (LTA), which is attached to the plasma membrane by the Glc-DAG anchor. The repat units of both WTA and LTA may further be modified by glycosyl residues and/or D-alanine esters, generating structural variations.
